One subsystem of Lactobacillus salivarius strain KLW010 (Tjmoutinho/Lactobacillus), a genome-scale metabolic model of Ligilactobacillus salivarius: 7 reactions and 12 genes.
The model file names no subsystems; reactions are grouped by the subsystem or pathway that their identifiers have in BiGG, VMH, KEGG or MetaCyc, so a group may be only a fragment of its pathway.

reaction | equation | compartment | EC | gene rule | PMID
dTTP:alpha-D-glucose-1-phosphate thymidylyltransferase | Glucose-1-phosphate + TTP <=> PPi + dTDPglucose | cytosol | 2.7.7.24 | 1624__SBML_DOTdSBML_DOT__peg_._245 or 1624__SBML_DOTdSBML_DOT__peg_._963 | -
dTDPglucose 4,6-hydro-lyase | dTDPglucose => H2O + dTDP-4-oxo-6-deoxy-D-glucose | cytosol | 4.2.1.46 | 1624__SBML_DOTdSBML_DOT__peg_._965 | -
dTDP-4-dehydro-6-deoxy-D-glucose 3,5-epimerase | dTDP-4-oxo-6-deoxy-D-glucose <=> dTDP-4-oxo-L-rhamnose | cytosol | 5.1.3.13 | 1624__SBML_DOTdSBML_DOT__peg_._244 or 1624__SBML_DOTdSBML_DOT__peg_._964 | -
dTDP-6-deoxy-L-mannose:NADP+ 4-oxidoreductase | NADP + dTDP-rhamnose <=> NADPH + H+ + dTDP-4-oxo-L-rhamnose | cytosol | 1.1.1.133 | (1624__SBML_DOTdSBML_DOT__peg_._2359 or 1624__SBML_DOTdSBML_DOT__peg_._966) or (1624__SBML_DOTdSBML_DOT__peg_._2359 or 1624__SBML_DOTdSBML_DOT__peg_._966) | -
1D-myo-Inositol 3-phosphate phosphohydrolase | H2O + Inositol 3-phosphate => Phosphate + L-Inositol | cytosol | 3.1.3.25 | 1624__SBML_DOTdSBML_DOT__peg_._698 | -
ATP:streptomycin 6-phosphotransferase | ATP + Streptomycin <=> ADP + Streptomycin 6-phosphate | cytosol | 2.7.1.72 | 1624__SBML_DOTdSBML_DOT__peg_._1442 or 1624__SBML_DOTdSBML_DOT__peg_._2010 or 1624__SBML_DOTdSBML_DOT__peg_._2427 | -
ATP:D-glucose 6-phosphotransferase | ATP + D-Glucose <=> ADP + H+ + D-glucose-6-phosphate | cytosol | 2.7.1.1, 2.7.1.2 | 1624__SBML_DOTdSBML_DOT__peg_._1142 | -

Subsystem: Streptomycin biosynthesis